fatty acid synthesis,MetaCyc:palmitate biosynthesis II (type II fatty acid synthase),MetaCyc:palmitate biosynthesis III in an organism or community that the file does not name
Subsystem of ArabidopsisCoreModel (emilpaulitz/PCM), a genome-scale metabolic model of an organism or community that the file does not name. It holds 4 reactions and 3 genes.

- ATP [chloroplast] + CoA [chloroplast] + [FA0101] FA 16:0 [outerChloroplastEnvelopeMembrane] => Adenosine 5-phosphate [chloroplast] + Diphosphate, Pyrophosphate [chloroplast] + [FA0705] CoA 16:0 [Palmitoyl-CoA] [outerChloroplastEnvelopeMembrane]. long chain fatty acyl-CoA synthetase (EC 6.2.1.3), encoded by At1g77590 or At2g04350 or At3g23790.
- ATP [chloroplast] + CoA [chloroplast] + [FA0101] FA 16:1(7Z) [chloroplastMembrane] => Adenosine 5-phosphate [chloroplast] + Diphosphate, Pyrophosphate [chloroplast] + [FA0705] CoA 16:1(7Z) [cis-hexadec-7-enoyl-CoA] [chloroplastMembrane]. long chain fatty acyl-CoA synthetase (EC 6.2.1.3), encoded by At1g77590 or At2g04350 or At3g23790.
- ATP [chloroplast] + CoA [chloroplast] + [FA0101] FA 16:2(7Z,10Z) [chloroplastMembrane] => Adenosine 5-phosphate [chloroplast] + Diphosphate, Pyrophosphate [chloroplast] + [FA0705] CoA 16:2(7Z,10Z) [(7Z,10Z)-Hexadecadienoyl-CoA] [chloroplastMembrane]. long chain fatty acyl-CoA synthetase (EC 6.2.1.3), encoded by At1g77590 or At2g04350 or At3g23790.
- ATP [chloroplast] + CoA [chloroplast] + [FA0101] FA 16:3(7Z,10Z,13Z) [chloroplastMembrane] => Adenosine 5-phosphate [chloroplast] + Diphosphate, Pyrophosphate [chloroplast] + [FA0705] CoA 16:3(7Z,10Z,13Z) [(7Z,10Z,13Z)-Hexadecatrienoyl-CoA] [chloroplastMembrane]. long chain fatty acyl-CoA synthetase (EC 6.2.1.3), encoded by At1g77590 or At2g04350 or At3g23790.